2702.92 (emmamglass/bacterialvaginosis_interactions): Fructose and mannose metabolism
Organism: Gardnerella vaginalis
7 reactions and 7 genes.
The model file names no subsystems; reactions are grouped by the subsystem or pathway that their identifiers have in BiGG, VMH, KEGG or MetaCyc, so a group may be only a fragment of its pathway.
Identifiers like gvg:HMPREF0421_20056 are KEGG genes, often of other species, which seem to stand in for this genome's matching genes.

- D-fructose-1-phosphate ⇌ D-Glyceraldehyde + Glycerone-phosphate in the cytosol. D-Fructose 1-phosphate D-glyceraldehyde-3-phosphate-lyase (EC 4.1.2.13), encoded by gvg:HMPREF0421_20056.
- L-Fuculose1-phosphate ⇌ L-Lactaldehyde + Glycerone-phosphate in the cytosol. L-Fuculose-1-Phosphate Lactaldehyde-Lyase (EC 4.1.2.17), encoded by rpne:NCTC8284_00979.
- D-Mannose1-phosphate ⇌ D-mannose-6-phosphate in the cytosol. D-Mannose 6-phosphate 1,6-phosphomutase (EC 5.4.2.8), encoded by hea:HL652_03140.
- ATP + D-Fructose ⇌ ADP + H+ + 6-O-phosphonato-beta-D-fructofuranose in the cytosol. ATP:D-fructose 6-phosphotransferase (EC 2.7.1.1, 2.7.1.4), encoded by gvh:HMPREF9231_0350.
- L-Fuconate → 2-Dehydro-3-deoxy-L-fuconate + H2O in the cytosol. L-Fuconate hydro-lyase (EC 4.2.1.68), encoded by gvg:HMPREF0421_20695.
- L-Fucose + NAD ⇌ L-Fucono-1,5-lactone + NADH + H+ in the cytosol. L-fucose:NAD+ 1-oxidoreductase (EC 1.1.1.122), encoded by gvg:HMPREF0421_20694.
- GTP + D-Mannose1-phosphate → GDP-mannose + PPi in the cytosol. Mannose-1-Phosphate Guanylyltransferase (EC 2.7.7.13), encoded by ful:C4N20_04100.